A KEGG organism pathway
Organism: Blattabacterium sp. (Nauphoeta cinerea) (Prokaryotes > Bacteria > Bacteroidota > Blattabacterium)
Derived from the reference map by orthology, which does not show that the pathway is active here.

Genes:
  K645_1321: Serine acetyltransferase, plasmid [K00640; EC 2.3.1.30]

This pathway is Exopolysaccharide biosynthesis - Blattabacterium sp. (Nauphoeta cinerea).
KEGG pathway blu00543
Class: Metabolism > Glycan biosynthesis and metabolism
